One subsystem of 1262911.0 (lanl/friendlyNets), a genome-scale metabolic model of Oscillibacter sp. CAG:241: 8 reactions and 5 genes.
The model file names no subsystems; reactions are grouped by the subsystem or pathway that their identifiers have in BiGG, VMH, KEGG or MetaCyc, so a group may be only a fragment of its pathway.

1. 5,10-methylenetetrahydrofolate:NADP+ oxidoreductase, EC 1.5.1.5
   NADP + 5-10-Methylenetetrahydrofolate <-> 5-10-Methenyltetrahydrofolate + NADPH  (cytosol)
   Genes: CDB25500.1

2. 5,10-Methenyltetrahydrofolate 5-hydrolase(decyclizing), EC 3.5.4.9
   H2O + 5-10-Methenyltetrahydrofolate <-> H+ + 10-Formyltetrahydrofolate  (cytosol)
   Genes: CDB25500.1

3. 5-Formiminotetrahydrofolate ammonia-lyase (cyclizing), EC 4.3.1.4
   NH3 + 5-10-Methenyltetrahydrofolate -> 5-Formiminotetrahydrofolate + 2 H+  (cytosol)
   Genes: CDB25358.1

4. S-Aminomethyldihydrolipoylprotein:(6S)-tetrahydrofolate aminomethyltransferase (ammonia-forming), EC 2.1.2.10
   H2O + 5-10-Methenyltetrahydrofolate <-> 5-Formyltetrahydrofolate + H+  (cytosol)
   Genes: CDB26233.1

5. Formate:tetrahydrofolate ligase (ADP-forming), EC 6.3.4.3
   Formate + ATP + Tetrahydrofolate -> ADP + Phosphate + 10-Formyltetrahydrofolate  (cytosol)
   Genes: CDB26457.1

6. 5,6,7,8-Tetrahydrofolate:NADP+ oxidoreductase, EC 1.5.1.3
   NADP + Tetrahydrofolate <-> NADPH + H+ + Dihydrofolate  (cytosol)
   Genes: CDB25967.1

7. Dihydrofolate:NADP+ oxidoreductase, EC 1.5.1.3
   Dihydrofolate + NADP <-> Folate + NADPH + H+  (cytosol)
   Genes: CDB25967.1

8. 5-methyltetrahydrofolate:NAD+ oxidoreductase, EC 1.5.1.20
   NADH + H+ + 5-10-Methylenetetrahydrofolate -> NAD + 5-Methyltetrahydrofolate  (cytosol)

Subsystem: One carbon pool by folate